Starch and sucrose metabolism in Escherichia coli DEC3F
Subsystem of AGORA2 Escherichia coli DEC3F, a genome-scale metabolic model of Escherichia coli DEC3F, version 2.01. It holds 23 reactions and 27 genes.

- cellobiose + H2O → 2 D-glucose in the cytosol. 1,4-beta-D-Glucan glucohydrolase (EC 3.2.1.21), encoded by WP_000871478.1.
- H2O + alpha-Methyl-D-glucoside ⇌ D-glucose + methanol in the cytosol. beta-glucosidase (methyl-alpha-D-glucoside) (EC 3.2.1.21), encoded by WP_000871478.1.
- H2O + beta-Methylglucoside ⇌ D-glucose + methanol in the cytosol. beta-glucosidase (EC 3.2.1.21), encoded by WP_000871478.1.
- Maltose + phosphate ⇌ beta D-Glucose 1-phosphate + D-glucose in the cytosol. Maltose phosphorylase (EC 2.4.1.8), encoded by BC72_RS14010 and BC72_RS14010.
- phosphate + Trehalose ⇌ beta D-Glucose 1-phosphate + D-glucose in the cytosol. alpha,alpha-Trehalose:orthophosphate beta-D-glucosyltransferase (EC 2.4.1.64), encoded by BC72_RS14010 and BC72_RS14010.
- 2 Sucrose ⇌ 1F-beta-D-Fructosylsucrose + D-glucose in the cytosol. Sucrose:sucrose 1F-beta-D-fructosyltransferase, encoded by BC72_RS18055 or WP_001301736.1.
- ATP + cellobiose → 6-Phospho-beta-D-glucosyl-(1,4)-D-glucose + ADP + H+ in the cytosol. beta-glucoside kinase, cellobiose kinase, encoded by BC72_RS16815 or WP_001116569.1.
- ADP alpha-D-glucoside(2-) → ADP + Glycogen + H+ in the cytosol. glycogen synthase (ADPGlc) (EC 2.4.1.21), encoded by BC72_RS04210.
- Glycogen + phosphate → D-Glucose 1-phosphate in the cytosol. glycogen phosphorylase, encoded by BC72_RS04280 or WP_000081903.1.
- 3-Phospho-D-glyceroyl phosphate + D-Glucose 1-phosphate → 3-Phospho-D-glycerate + Alpha-D-Glucose 1,6-bisphosphate in the cytosol. 3 phospho D glyceroyl phosphate alpha D glucose 1 phosphate 6 phosphotransferase, encoded by BC72_RS01450.
- 2 D-Glucose 1-phosphate + H+ → Alpha-D-Glucose 1,6-bisphosphate + D-glucose in the cytosol. D Glucose 1 phosphate D glucose 1 phosphate 6 phosphotransferase irreversible, encoded by WP_001301733.1.
- maltopentaose + phosphate ⇌ D-Glucose 1-phosphate + Maltotetraose in the cytosol. Maltodextrin phosphorylase (maltopentaose) (EC 2.4.1.1), encoded by BC72_RS04280.
- Maltohexaose + phosphate ⇌ D-Glucose 1-phosphate + maltopentaose in the cytosol. Maltodextrin phosphorylase (maltohexaose) (EC 2.4.1.1), encoded by BC72_RS04280.
- maltoheptaose + phosphate ⇌ D-Glucose 1-phosphate + Maltohexaose in the cytosol. Maltodextrin phosphorylase (maltoheptaose) (EC 2.4.1.1), encoded by BC72_RS04280.
- H2O + Maltose 6-phosphate → D-Glucose 6-phosphate + D-glucose in the cytosol. maltose-6-phosphate hydrolase (EC 3.2.1.122), encoded by BC72_RS02630.
- D-Glucose 6-phosphate + UDPglucose → H+ + alpha,alpha-Trehalose 6-phosphate + UDP in the cytosol. alpha,alpha-trehalose-phosphate synthase (UDP-forming) (EC 2.4.1.15), encoded by BC72_RS11725.
- H2O + alpha,alpha-Trehalose 6-phosphate → D-Glucose 6-phosphate + D-glucose in the cytosol. trehalose-6-phosphate hydrolase (EC 3.2.1.93), encoded by BC72_RS23540.
- H2O + alpha,alpha-Trehalose 6-phosphate → phosphate + Trehalose in the cytosol. trehalose-phosphatase (EC 3.1.3.12), encoded by BC72_RS11720.
- Trehalose ⇌ Maltose in the cytosol. maltose trehalose isomerase (EC 5.4.99.16), encoded by BC72_RS06375 or WP_000064228.1.
- H2O + Maltose → 2 D-glucose in the cytosol. Alpha-Glucosidase (EC 3.2.1.20), encoded by (WP_000380861.1 or WP_000695518.1) or BC72_RS21065.
- Acetyl-CoA + Maltose ⇌ Acetyl-maltose + CoA in the cytosol. maltose O-acetyltransferase (EC 2.3.1.79), encoded by WP_001414582.1 or BC72_RS20775.
- H2O + Trehalose → 2 D-glucose in the cytosol. Alpha, Alpha-Trehalase (EC 3.2.1.28), encoded by WP_000934216.1 or BC72_RS03590 or (BC72_RS13320 or WP_000945943.1).
- H2O + UDPglucose → D-Glucose 1-phosphate + 2 H+ + UMP in the cytosol. UDPglucose Pyrophosphohydrolase (EC 3.6.1.45, 3.6.1.8, 3.6.1.9), encoded by BC72_RS20670.